Cardiolipin Biosynthesis CL(16:1(9Z)/16:1(9Z)/18:0/18:0) (SMP0209752)

Organism: Homo sapiens
Category: Metabolite Pathway / Metabolic

Summary:
Cardiolipin (CL) is an important component of the inner mitochondrial membrane where it constitutes about 20% of the total lipid composition. It is essential for the optimal function of numerous enzymes that are involved in mitochondrial energy metabolism (Wikipedia). Cardiolipin biosynthesis occurs mainly in the mitochondria, but there also exists an alternative synthesis route for CDP-diacylglycerol that takes place in the endoplasmic reticulum. This second route may supplement this pathway. All membrane-localized enzymes are coloured dark green in the image. First, dihydroxyacetone phosphate (or glycerone phosphate) from glycolysis is used by the cytosolic enzyme glycerol-3-phosphate dehydrogenase [NAD(+)] to synthesize sn-glycerol 3-phosphate. Second, the mitochondrial outer membrane enzyme glycerol-3-phosphate acyltransferase esterifies an acyl-group to the sn-1 position of sn-glycerol 3-phosphate to form 1-acyl-sn-glycerol 3-phosphate (lysophosphatidic acid or LPA). Third, the enzyme 1-acyl-sn-glycerol-3-phosphate acyltransferase converts LPA into phosphatidic acid (PA or 1,2-diacyl-sn-glycerol 3-phosphate) by esterifying an acyl-group to the sn-2 position of the glycerol backbone. PA is then transferred to the inner mitochondrial membrane to continue cardiolipin synthesis. Fourth, magnesium-dependent phosphatidate cytidylyltransferase catalyzes the conversion of PA into CDP-diacylglycerol. Fifth, CDP-diacylglycerol--glycerol-3-phosphate 3-phosphatidyltransferase synthesizes phosphatidylglycerophosphate (PGP). Sixth, phosphatidylglycerophosphatase and protein-tyrosine phosphatase dephosphorylates PGP to form phosphatidylglycerol (PG). Last, cardiolipin synthase catalyzes the synthesis of cardiolipin by transferring a phosphatidyl group from a second CDP-diacylglycerol to PG. It requires a divalent metal cation cofactor.

References:
PMID 16678169, PMID 21173190, PMID 22409430, PMID 18238778, PMID 24549054, PMID 7772607, PMID 14702039, PMID 17974005